One subsystem of AGORA2 Delftia acidovorans CCUG 274B, a genome-scale metabolic model of Delftia acidovorans CCUG 274B, version 2.01: 9 reactions and 9 genes.

1. Ferrochelatase, Cytosol
   Fe2+ + Protoporphyrin => 2 H+ + Protoheme  (cytosol)
   Genes: HMPREF9701_RS15335
   MetaNetX MNXR70157

2. Heme O synthase, EC 2.5.1.-
   Farnesyl diphosphate + H2O + Protoheme => Heme O + Diphosphate  (cytosol)
   Genes: HMPREF9701_RS28990
   MetaNetX MNXR83103

3. glutamate-1-semialdehyde aminotransferase, EC 5.4.3.8
   L-Glutamate 1-semialdehyde <=> 5-Amino-4-oxopentanoate  (cytosol)
   Genes: HMPREF9701_RS02415 or HMPREF9701_RS04145
   MetaNetX MNXR2422

4. Porphobilinogen Synthase, EC 4.2.1.24
   2 5-Amino-4-oxopentanoate => 2 H2O + H+ + Porphobilinogen  (cytosol)
   Genes: HMPREF9701_RS07455
   Rhea 24067; KEGG R00036; MetaNetX MNXR103095

5. Hydroxymethylbilane Synthase, EC 2.5.1.61, 4.3.1.8
   H2O + 4 Porphobilinogen => Hydroxymethylbilane + 4 Ammonium  (cytosol)
   Genes: HMPREF9701_RS09640
   Rhea 13188; KEGG R00084; MetaNetX MNXR100658

6. Uroporphyrinogen-Iii Synthase, EC 4.2.1.75
   Hydroxymethylbilane => H2O + Uroporphyrinogen III  (cytosol)
   Genes: HMPREF9701_RS09645
   KEGG R03165; MetaNetX MNXR105139

7. Uroporphyrinogen Decarboxylase (Uroporphyrinogen Iii), EC 4.1.1.37
   4 H+ + Uroporphyrinogen III => 4 CO2 + Coproporphyrinogen III  (cytosol)
   Genes: HMPREF9701_RS22560
   KEGG R03197; MetaNetX MNXR105140

8. Coproporphyrinogen Oxidase (O2 Required), EC 1.3.3.3
   Coproporphyrinogen III + 2 H+ + O2 => 2 CO2 + 2 H2O + Protoporphyrinogen IX  (cytosol)
   Genes: HMPREF9701_RS27100
   Rhea 18260; KEGG R03220; MetaNetX MNXR96880

9. uroporphyrinogen decarboxylase (uroporphyrinogen I), EC 4.1.1.37
   UroporphyrinogenI + 4 H+ => 4 CO2 + Coproporphyrinogen I  (cytosol)
   Genes: HMPREF9701_RS22560
   MetaNetX MNXR5289

Genes: HMPREF9701_RS27100, HMPREF9701_RS15335, HMPREF9701_RS02415, HMPREF9701_RS04145, HMPREF9701_RS28990, HMPREF9701_RS09640, HMPREF9701_RS07455, HMPREF9701_RS09645, HMPREF9701_RS22560

Subsystem: Heme synthesis